AGORA2 Lactobacillus paracasei LPC 37: Nucleotide sugar metabolism
Organism: Lactobacillus paracasei LPC 37
3 reactions and 6 genes.
Reactions are grouped by the subsystem they have in other AGORA2 strains.

- CDP-3,6-dideoxy-D-glucose <-> CDP-3,6-dideoxy-D-mannose in the cytoplasm. CDP-3,6-dideoxy-D-glucose 2-epimerase, encoded by LCALPC37_RS01625 or WP_003607473.1.
- ATP + alpha-D-Ribose 5-phosphate <-> ADP + H+ + D-Ribose 1,5-bisphosphate in the cytoplasm. ATP:D-ribose-5-phosphate 1-phosphotransferase, encoded by WP_003569954.1 or LCALPC37_RS13780.
- dTDP-glucose(2-) -> dTDP-4-dehydro-6-deoxy-alpha-D-glucose(2-) + H2O in the cytoplasm. DTDPglucose 4, 6-Dehydratase (EC 4.2.1.46), encoded by WP_003607232.1 or LCALPC37_RS06155. MetaNetX MNXR5009.